One subsystem of Gut microbiome atlas model msp_0097, a genome-scale metabolic model of Paraprevotella xylaniphila (metagenomic species pangenome msp_0097): 8 reactions.
The model file names no subsystems; reactions are grouped by the subsystem or pathway that their identifiers have in BiGG, VMH, KEGG or MetaCyc, so a group may be only a fragment of its pathway.

- H2O + Dutch liquid ⇌ H+ + Cl- + 2-Chloroethanol in the cytosol. 1,2-Dichloroethane halidohydrolase (EC 3.8.1.5), no gene assigned.
- H2O + trans-1,3-Dichloropropene ⇌ H+ + Cl- + trans-3-Chloro-2-propene-1-ol in the cytosol. trans-1,3-Dichloropropene chlorohydrolase (EC 3.8.1.5), no gene assigned.
- H2O + cis-1,3-Dichloropropene ⇌ H+ + Cl- + cis-3-Chloro-2-propene-1-ol in the cytosol. cis-1,3-Dichloropropene chlorohydrolase (EC 3.8.1.5), no gene assigned.
- NAD + cis-3-Chloro-2-propene-1-ol ⇌ NADH + H+ + cis-3-Chloroallyl aldehyde in the cytosol. cis-3-Chloro-2-propene-1-ol:NAD+ oxidoreductase (EC 1.1.1.1), no gene assigned.
- H2O + cis-3-Chloroallyl aldehyde → 3 H+ + cis-3-Chloroacrylic acid in the cytosol. rxn06890 (EC 1.2.1.3), no gene assigned.
- NAD + trans-3-Chloro-2-propene-1-ol ⇌ NADH + H+ + 3-Chloroallyl aldehyde in the cytosol. trans-3-Chloro-2-propene-1-ol:NAD+ oxidoreductase (EC 1.1.1.1), no gene assigned.
- H2O + 3-Chloroallyl aldehyde → 3 H+ + trans-3-Chloroacrylic acid in the cytosol. rxn03552 (EC 1.2.1.3), no gene assigned.
- H2O + NAD + 2-Chloroethanal → NADH + 2 H+ + Chloroacetic acid in the cytosol. Chloroacetaldehyde:NAD+ oxidoreductase (EC 1.2.1.3), no gene assigned.

Subsystem: Chloroalkane and chloroalkene degradation